Path2Models BMID000000140713: Biosynthesis of siderophore group nonribosomal peptides
Organism: Desulfovibrio desulfuricans (strain ATCC 27774 / DSM 6949)
2 reactions and 2 genes.
The model assigns no subsystems; reactions are grouped by the KEGG pathway of their KEGG reaction, so a group may be only a fragment of its pathway. Arrows are two-way because the pipeline did not curate directions.

- chorismate(2-) <=> isochorismate(2-) in the intracellular. chorismate hydroxymutase (EC 5.4.4.2, 5.4.99.6), encoded by Ddes_1345. KEGG R01717.
- pyruvate + salicylate <=> isochorismate(2-) in the intracellular. isochorismate pyruvate-lyase (salicylate-forming) (EC 4.2.99.21), encoded by Ddes_1346. KEGG R06602.